One subsystem of . (ModelSEED/MicrobiomeNotebooks), a genome-scale metabolic model of Bacteroides thetaiotaomicron: 17 reactions and 19 genes.
The model file names no subsystems; reactions are grouped by the subsystem or pathway that their identifiers have in BiGG, VMH, KEGG or MetaCyc, so a group may be only a fragment of its pathway.

1. chorismate:L-glutamine aminotransferase, EC 2.6.1.85
   L-Glutamine + Chorismate <-> L-Glutamate + ADC  (cytosol)
   Genes: DOAHDM_17795 and DOAHDM_16515

2. 7,8-dihydropteroate:L-glutamate ligase (ADP-forming), EC 6.3.2.12, 6.3.2.17
   ATP + L-Glutamate + Dihydropteroate -> ADP + Phosphate + H+ + Dihydrofolate  (cytosol)
   Genes: DOAHDM_20815 and DOAHDM_20815

3. Tetrahydrofolate:L-glutamate gamma-ligase (ADP-forming), EC 6.3.2.17
   ATP + L-Glutamate + Tetrahydrofolate -> ADP + Phosphate + H+ + THF-L-glutamate  (cytosol)
   Genes: DOAHDM_20815

4. 4-amino-4-deoxychorismate pyruvate-lyase, EC 4.1.3.38
   ADC -> Pyruvate + H+ + ABEE  (cytosol)
   Genes: DOAHDM_16000 or DOAHDM_17800

5. 2-amino-4-hydroxy-6-hydroxymethyl-7,8-dihydropteridine-diphosphate:4-aminobenzoate 2-amino-4-hydroxydihydropteridine-6-methenyltransferase, EC 2.5.1.15
   ABEE + 2-Amino-4-hydroxy-6-hydroxymethyl-7-8-dihydropteridinediphosphate -> PPi + H+ + Dihydropteroate  (cytosol)
   Genes: DOAHDM_07845 or DOAHDM_05630 or DOAHDM_17665

6. 2-amino-4-hydroxy-6-hydroxymethyl-7,8-dihydropteridine:4-aminobenzoate 2-amino-4-hydroxydihydropteridine-6-methenyltransferase, EC 2.5.1.15
   ABEE + 6-hydroxymethyl dihydropterin <-> H2O + Dihydropteroate  (cytosol)
   Genes: DOAHDM_07845 or DOAHDM_05630 or DOAHDM_17665

7. GTP 8,9-hydrolase, EC 3.5.4.16
   H2O + GTP -> Formamidopyrimidine nucleoside triphosphate  (cytosol)
   Genes: DOAHDM_09345

8. formamidopyrimidine nucleoside triphosphate amidohydrolase, EC 3.5.4.16
   H2O + Formamidopyrimidine nucleoside triphosphate <-> Formate + H+ + 2,5-Diaminopyrimidine nucleoside triphosphate  (cytosol)
   Genes: DOAHDM_09345

9. 2,5-Diaminopyrimidine nucleoside triphosphate mutase, EC 3.5.4.16
   2,5-Diaminopyrimidine nucleoside triphosphate <-> 2,5-Diamino-6-(5'-triphosphoryl-3',4'-trihydroxy-2'-oxopentyl)- amino-4-oxopyrimidine  (cytosol)
   Genes: DOAHDM_09345

10. 2-Amino-4-hydroxy-6-(erythro-1,2,3-trihydroxypropyl) dihydropteridine triphosphate hydrolase, EC 3.5.4.16
   2,5-Diamino-6-(5'-triphosphoryl-3',4'-trihydroxy-2'-oxopentyl)- amino-4-oxopyrimidine -> H2O + 7,8-Dihydroneopterin 3'-triphosphate  (cytosol)
   Genes: DOAHDM_09345 or DOAHDM_18385

11. 2-Amino-4-hydroxy-6-(erythro-1,2,3-trihydroxypropyl) dihydropteridine triphosphate phosphohydrolase (alkaline optimum), EC 3.1.3.1
   3 H2O + 7,8-Dihydroneopterin 3'-triphosphate -> 3 Phosphate + 3 H+ + Dihydroneopterin  (cytosol)
   Genes: DOAHDM_04620 or DOAHDM_08150 or DOAHDM_11575 or DOAHDM_13965 or DOAHDM_13965

12. 2-amino-4-hydroxy-6-(D-erythro-1,2,3-trihydroxypropyl)-7,8-dihydropteridine glycolaldehyde-lyase, EC 4.1.2.25
   Dihydroneopterin <-> Glycolaldehyde + 6-hydroxymethyl dihydropterin  (cytosol)
   Genes: DOAHDM_00035

13. ATP:2-amino-4-hydroxy-6-hydroxymethyl-7,8-dihydropteridine 6'-pyrophosphotransferase, EC 2.7.6.3
   ATP + 6-hydroxymethyl dihydropterin -> AMP + H+ + 2-Amino-4-hydroxy-6-hydroxymethyl-7-8-dihydropteridinediphosphate  (cytosol)
   Genes: DOAHDM_05630 or DOAHDM_17665

14. 7,8-dihydroneopterin 3'-triphosphate acetaldehyde-lyase (6-carboxy-5,6,7,8-tetrahydropterin and triphosphate-forming), EC 4.1.2.50
   H2O + 7,8-Dihydroneopterin 3'-triphosphate <-> H+ + Acetaldehyde + Triphosphate + 2-amino-4-oxo-3,4,5,6,7,8-hexahydropteridine-6-carboxylate  (cytosol)
   Genes: DOAHDM_12045

15. 6-carboxy-5,6,7,8-tetrahydropterin ammonia-lyase, EC 4.3.99.3
   H+ + 2-amino-4-oxo-3,4,5,6,7,8-hexahydropteridine-6-carboxylate -> NH3 + 2-amino-4-oxo-4,7-dihydro-3H-pyrrolo[2,3-d]pyrimidine-5-carboxylate  (cytosol)
   Genes: DOAHDM_12050

16. 7-carboxy-7-carbaguanine:ammonia ligase (ADP-forming), EC 6.3.4.20
   ATP + NH3 + 2-amino-4-oxo-4,7-dihydro-3H-pyrrolo[2,3-d]pyrimidine-5-carboxylate -> H2O + ADP + Phosphate + H+ + 7-Cyano-7-deazaguanine  (cytosol)
   Genes: DOAHDM_22005

17. 7-aminomethyl-7-carbaguanine:NADP+ oxidoreductase, EC 1.7.1.13
   2 NADP + Base Q <-> 2 NADPH + 3 H+ + 7-Cyano-7-deazaguanine  (cytosol)
   Genes: DOAHDM_22000

Subsystem: Folate biosynthesis